A KEGG organism pathway
Organism: Taylorella equigenitalis MCE9 (Prokaryotes > Bacteria > Betaproteobacteria > Taylorella)
Genes are placed on KEGG's reference pathway by orthology. The organism may not use every step.
Only part of this genome's gene assignments is listed here.

[Reactions]
  D-Mannose 6-phosphate <=> D-Mannose 1-phosphate (R01818, EC 5.4.2.8). Catalysed by phosphomannomutase / phosphoglucomutase: TEQUI_0943.
  D-Fructose 1,6-bisphosphate => D-Fructose 6-phosphate. D-Fructose 1,6-bisphosphate + H2O <=> D-Fructose 6-phosphate + Orthophosphate (R00762, EC 3.1.3.11). Catalysed by fructose-1,6-bisphosphatase I: TEQUI_1137.
  D-Fructose 1,6-bisphosphate <=> D-Glyceraldehyde 3-phosphate. D-Fructose 1,6-bisphosphate <=> Glycerone phosphate + D-Glyceraldehyde 3-phosphate (R01068, EC 4.1.2.13). Catalysed by fructose-bisphosphate aldolase, class II: TEQUI_0348.
  D-Glyceraldehyde 3-phosphate <=> Glycerone phosphate (R01015, EC 5.3.1.1). Catalysed by triosephosphate isomerase (TIM): TEQUI_1037.
  D-Fructose 1-phosphate <=> Glycerone phosphate + D-Glyceraldehyde (R02568, EC 4.1.2.13). Catalysed by fructose-bisphosphate aldolase, class II: TEQUI_0348.
  D-Mannose => D-Mannose 6-phosphate. Protein N(pi)-phospho-L-histidine + D-Mannose <=> Protein histidine + D-Mannose 6-phosphate (R02630, EC 2.7.1.191). Catalysed by mannose PTS system EIIA component: TEQUI_0101.

The pathway described above: Fructose and mannose metabolism - Taylorella equigenitalis MCE9
KEGG pathway teq00051
Class: Metabolism > Carbohydrate metabolism
